Andres (Talon-Jost/SynCom): nitrate reduction I (denitrification)
Organism: an organism or community that the file does not name
7 reactions and 5 genes.

1. NarA, EC 1.7.5.1
   Nitrate + Ubiquinol-8 → H2O + Nitrite + Ubiquinone-8  (cytosol)
   Genes: gnl_DSMZ_unitig_0_quiver_consensus_3089355_3093104 and gnl_DSMZ_unitig_0_quiver_consensus_3093134_3094552

2. nitric-oxide:ferricytochrome-c2 oxidoreductase, EC 1.7.2.1, 1.9.3.2
   2 H+ + Nitrite + Ferrocytochrome c2 → H2O + NO + Ferricytochrome c2  (cytosol)
   Genes: gnl_DSMZ_unitig_0_quiver_consensus_3064701_3063157

3. Nitrous-oxide:(acceptor) oxidoreductase (NO-forming), EC 1.7.2.5
   2 NO + Quinol ⇌ H2O + Chinone + Nitrous oxide  (cytosol)
   Genes: gnl_DSMZ_unitig_0_quiver_consensus_3066740_3067177 and gnl_DSMZ_unitig_0_quiver_consensus_3067184_3068572

4. nitric oxide reductase (cytochrome c), EC 1.7.2.5
   H2O [cytosol] + 2 Cytochrome c3+ [cytosol] + Nitrous oxide [cytosol] ⇌ 2 Cytochrome c2+ [cytosol] + 2 NO [cytosol] + 2 H+ [extracellular space]
   Genes: gnl_DSMZ_unitig_0_quiver_consensus_3066740_3067177 and gnl_DSMZ_unitig_0_quiver_consensus_3067184_3068572

5. nitric-oxide:ferricytochrome-c oxidoreductase, EC 1.7.2.1, 1.9.3.2
   2 H+ [cytosol] + Cytochrome c2+ [cytosol] + Nitrite [extracellular space] → Cytochrome c3+ [cytosol] + H2O [extracellular space] + NO [extracellular space]
   Genes: gnl_DSMZ_unitig_0_quiver_consensus_3064701_3063157

6. Nitrite reductase (NO forming), EC 1.7.2.1, 1.9.3.2
   2 H+ + Nitrite + Cytochrome c2+ → H2O + Cytochrome c3+ + NO  (cytosol)
   Genes: gnl_DSMZ_unitig_0_quiver_consensus_3064701_3063157

7. nitric-oxide:oxidized azurin oxidoreductase, EC 1.7.2.1, 1.9.3.2
   2 H+ + Nitrite + Reduced azurin → H2O + NO + Oxidized azurin  (cytosol)
   Genes: gnl_DSMZ_unitig_0_quiver_consensus_3064701_3063157